8-amino-7-oxononanoate biosynthesis I in Bacteroides caecimuris
Subsystem of I48 (AGStecher/OMM12-Resource), a genome-scale metabolic model of Bacteroides caecimuris. It holds 58 reactions and 8 genes.

- H+ + L-Alanine + Pimeloyl-CoA -> CO2 + CoA + 8-Amino-7-oxononanoate in the cytosol. 6-Carboxyhexanoyl-CoA:L-alanine C-carboxyhexanoyltransferase (decarboxylating) (EC 2.3.1.47), encoded by QQR17042_1 or QQR17080_1 or QQR17505_1.
- H+ + NADH + (2E)-Dodecenoyl-[acp] -> NAD + Dodecanoyl-ACP in the cytosol. Dodecanoyl-[acyl-carrier protein]:malonyl-CoA C-acyltransferase(decarboxylating, oxoacyl- and enoyl-reducing) (EC 2.3.1.86), encoded by QQR16101_1.
- H+ + Dodecanoyl-ACP + Malonyl-acyl-carrierprotein- -> CO2 + 3-oxotetradecanoyl-acp + ACP in the cytosol. dodecanoyl-[acyl-carrier-protein]:malonyl-[acyl-carrier-protein] C-acyltransferase (decarboxylating) (EC 2.3.1.179, 2.3.1.41), encoded by QQR15662_1 or QQR16101_1 or QQR18813_1.
- NADP + HMA <-> H+ + NADPH + 3-oxotetradecanoyl-acp in the cytosol. (3R)-3-Hydroxytetradecanoyl-[acyl-carrier-protein]:NADP+ oxidoreductase (EC 2.3.1.86), encoded by QQR16101_1 or QQR18857_1.
- (R)-3-Hydroxybutanoyl-[acyl-carrier protein] -> H2O + But-2-enoyl-[acyl-carrier protein] in the cytosol. (3R)-3-Hydroxybutanoyl-[acyl-carrier-protein] hydro-lyase (EC 4.2.1.59, 4.2.1.58, 4.2.1.60, 4.2.1.61), encoded by QQR18571_1.
- H+ + NADH + But-2-enoyl-[acyl-carrier protein] -> NAD + Butyryl-ACP in the cytosol. Butyryl-[acyl-carrier protein]:malonyl-CoA C-acyltransferase(decarboxylating, oxoacyl- and enoyl-reducing) (EC 2.3.1.86), encoded by QQR16101_1.
- H+ + Butyryl-ACP + Malonyl-acyl-carrierprotein- -> CO2 + 3-Oxohexanoyl-[acp] + ACP in the cytosol. butyryl-[acyl-carrier protein]:malonyl-[acyl-carrier-protein] C-acyltransferase (decarboxylating) (EC 2.3.1.179, 2.3.1.41), encoded by QQR15662_1 or QQR16101_1 or QQR18813_1.
- NADP + D-3-Hydroxyhexanoyl-[acp] <-> H+ + NADPH + 3-Oxohexanoyl-[acp] in the cytosol. (3R)-3-Hydroxyhexanoyl-[acyl-carrier-protein]:NADP+ oxidoreductase (EC 2.3.1.86), encoded by QQR16101_1 or QQR18857_1.
- (R)-3-Hydroxyacyl-[acyl-carrier protein] <-> H2O + But-2-enoyl-[acyl-carrier protein] in the cytosol. 3-hydroxyacyl-[acyl-carrier-protein] dehydratase (n-C4:0) (EC 4.2.1.59, 4.2.1.58, 4.2.1.60, 4.2.1.61), encoded by QQR18571_1.
- D-3-Hydroxyhexanoyl-[acp] <-> H2O + (2E)-Hexenoyl-[acp] in the cytosol. (3R)-3-Hydroxybutanoyl-[acyl-carrier-protein] hydro-lyase (EC 4.2.1.59, 4.2.1.58, 4.2.1.60, 4.2.1.61), encoded by QQR16101_1 or QQR18571_1.
- H+ + NADH + (2E)-Hexenoyl-[acp] -> NAD + Hexanoyl-ACP in the cytosol. Hexanoyl-[acyl-carrier protein]:malonyl-CoA C-acyltransferase(decarboxylating, oxoacyl- and enoyl-reducing) (EC 2.3.1.86), encoded by QQR16101_1.
- H+ + Hexanoyl-ACP + Malonyl-acyl-carrierprotein- -> CO2 + 3-oxooctanoyl-acp + ACP in the cytosol. hexanoyl-[acyl-carrier protein]:malonyl-[acyl-carrier-protein] C-acyltransferase (decarboxylating) (EC 2.3.1.179, 2.3.1.41), encoded by QQR15662_1 or QQR16101_1 or QQR18813_1.
- NADP + (R)-3-Hydroxyoctanoyl-[acyl-carrier protein] <-> H+ + NADPH + 3-oxooctanoyl-acp in the cytosol. (3R)-3-Hydroxyoctanoyl-[acyl-carrier-protein]:NADP+ oxidoreductase (EC 2.3.1.86), encoded by QQR16101_1 or QQR18857_1.
- R-3-hydroxypalmitoyl-acyl-carrierprotein- <-> H2O + (2E)-Hexadecenoyl-[acp] in the cytosol. (3R)-3-Hydroxypalmitoyl-[acyl-carrier-protein] hydro-lyase (EC 4.2.1.59, 4.2.1.58, 4.2.1.60, 4.2.1.61), encoded by QQR16101_1 or QQR18571_1.
- H+ + NADH + (2E)-Hexadecenoyl-[acp] -> NAD + hexadecanoyl-acp in the cytosol. Hexadecanoyl-[acyl-carrier protein]:malonyl-CoA C-acyltransferase(decarboxylating, oxoacyl- and enoyl-reducing) (EC 2.3.1.86), encoded by QQR16101_1.
- H+ + NADH + (2E)-Hexadecenoyl-[acp] -> NAD + Palmitoyl-ACP in the cytosol. trans hexadecenoyl-[acp] reductase (EC 1.3.1.9), no gene assigned.
- H+ + Malonyl-acyl-carrierprotein- + Palmitoyl-ACP -> CO2 + ACP + 3-Oxooctadecanoyl-[acyl-carrier protein] in the cytosol. 3-oxoacyl-[acyl-carrier-protein] synthase (n-C18:0) (EC 2.3.1.179, 2.3.1.41), encoded by QQR15662_1.
- H+ + NADPH + 3-Oxooctadecanoyl-[acyl-carrier protein] <-> NADP + R-3-Hydroxyoctadecanoyl-acyl-carrierprotein- in the cytosol. 3-oxoacyl-[acyl-carrier-protein] reductase (n-C18:0) (EC 1.1.1.100), encoded by QQR18857_1.
- R-3-Hydroxyoctadecanoyl-acyl-carrierprotein- -> H2O + trans-octadec-2-enoyl-[acyl-carrier protein] in the cytosol. 3-hydroxyacyl-[acyl-carrier-protein] dehydratase (n-C18:0) (EC 4.2.1.59, 4.2.1.58, 4.2.1.60, 4.2.1.61), encoded by QQR18571_1.
- (R)-3-Hydroxyoctanoyl-[acyl-carrier protein] -> H2O + (2E)-Octenoyl-[acp] in the cytosol. (3R)-3-Hydroxybutanoyl-[acyl-carrier-protein] hydro-lyase (EC 4.2.1.59, 4.2.1.58, 4.2.1.60, 4.2.1.61), encoded by QQR16101_1 or QQR18571_1.
- H+ + NADH + (2E)-Octenoyl-[acp] -> NAD + Octanoyl-ACP in the cytosol. Octanoyl-[acyl-carrier protein]:malonyl-CoA C-acyltransferase(decarboxylating, oxoacyl- and enoyl-reducing) (EC 2.3.1.86), encoded by QQR16101_1.
- H+ + Octanoyl-ACP + Malonyl-acyl-carrierprotein- -> CO2 + 3-oxodecanoyl-acp + ACP in the cytosol. Octanoyl-[acyl-carrier protein]:malonyl-[acyl-carrier-protein] C-acyltransferase (decarboxylating) (EC 2.3.1.179, 2.3.1.41), encoded by QQR15662_1 or QQR16101_1 or QQR18813_1.
- H+ + NADPH + 3-oxodecanoyl-acp -> NADP + (R)-3-Hydroxydecanoyl-[acyl-carrier protein] in the cytosol. (3R)-3-Hydroxydecanoyl-[acyl-carrier-protein]:NADP+ oxidoreductase (EC 2.3.1.86), encoded by QQR16101_1 or QQR18857_1.
- (R)-3-Hydroxydecanoyl-[acyl-carrier protein] <-> H2O + (2E)-Decenoyl-[acp] in the cytosol. (3R)-3-Hydroxybutanoyl-[acyl-carrier-protein] hydro-lyase (EC 4.2.1.59, 4.2.1.58, 4.2.1.60, 4.2.1.61), encoded by QQR16101_1 or QQR18571_1.
- H+ + NADH + (2E)-Decenoyl-[acp] -> NAD + Decanoyl-ACP in the cytosol. Decanoyl-[acyl-carrier protein]:malonyl-CoA C-acyltransferase(decarboxylating, oxoacyl- and enoyl-reducing) (EC 2.3.1.86), encoded by QQR16101_1.
- H+ + Decanoyl-ACP + Malonyl-acyl-carrierprotein- -> CO2 + 3-oxododecanoyl-acp + ACP in the cytosol. Decanoyl-[acyl-carrier protein]:malonyl-[acyl-carrier-protein] C-acyltransferase (decarboxylating) (EC 2.3.1.179, 2.3.1.41), encoded by QQR15662_1 or QQR16101_1 or QQR18813_1.
- NADP + D-3-Hydroxydodecanoyl-[acp] <-> H+ + NADPH + 3-oxododecanoyl-acp in the cytosol. (3R)-3-Hydroxydodecanoyl-[acyl-carrier-protein]:NADP+ oxidoreductase (EC 2.3.1.86), encoded by QQR16101_1 or QQR18857_1.
- HMA <-> H2O + (2E)-Tetradecenoyl-[acp] in the cytosol. (3R)-3-Hydroxypalmitoyl-[acyl-carrier-protein] hydro-lyase (EC 4.2.1.59, 4.2.1.58, 4.2.1.60, 4.2.1.61), encoded by QQR16101_1 or QQR18571_1.
- H+ + NADH + (2E)-Tetradecenoyl-[acp] -> NAD + Myristoyl-ACP in the cytosol. Tetradecanoyl-[acyl-carrier protein]:malonyl-CoA C-acyltransferase(decarboxylating, oxoacyl- and enoyl-reducing) (EC 2.3.1.86), encoded by QQR16101_1.
- H+ + Myristoyl-ACP + Malonyl-acyl-carrierprotein- -> CO2 + 3-oxohexadecanoyl-acp + ACP in the cytosol. Tetradecanoyl-[acyl-carrier protein]:malonyl-[acyl-carrier-protein] C-acyltransferase (decarboxylating) (EC 2.3.1.179, 2.3.1.41), encoded by QQR15662_1 or QQR16101_1 or QQR18813_1.
- NADP + R-3-hydroxypalmitoyl-acyl-carrierprotein- <-> H+ + NADPH + 3-oxohexadecanoyl-acp in the cytosol. (3R)-3-Hydroxypalmitoyl-[acyl-carrier-protein]:NADP+ oxidoreductase (EC 2.3.1.86), encoded by QQR16101_1 or QQR18857_1.
- NADP + (R)-3-Hydroxybutanoyl-[acyl-carrier protein] <-> H+ + NADPH + Acetoacetyl-ACP in the cytosol. (3R)-3-Hydroxybutanoyl-[acyl-carrier protein]:NADP+ oxidoreductase (EC 2.3.1.86), encoded by QQR16101_1 or QQR18857_1.
- H+ + NADH + trans-2,3-Dehydroacyl-[acyl-carrier protein] -> NAD + Acyl-[acyl-carrier protein] in the cytosol. acyl-[acyl-carrier-protein]:NAD+ oxidoreductase (EC 1.3.1.9), no gene assigned.
- R-3-hydroxypalmitoyl-acyl-carrierprotein- <-> H2O + 2-Hexadecenoyl-[acyl-carrier protein] in the cytosol. (3R)-3-Hydroxypalmitoyl-[acyl-carrier protein] hydro-lyase (EC 4.2.1.59, 4.2.1.58, 4.2.1.60, 4.2.1.61), encoded by QQR18571_1.
- H+ + NADH + (2E)-Octadecenoyl-[acp] -> NAD + Stearoyl-[acyl-carrier protein] in the cytosol. rxn07579 (EC 1.3.1.9), no gene assigned.
- H+ + Malonyl-acyl-carrierprotein- + cis-dec-3-enoyl-[acyl-carrier protein] -> CO2 + ACP + 3-oxo-cis-dodec-5-enoyl-[acyl-carrier protein] in the cytosol. 3-oxoacyl-[acyl-carrier-protein] synthase (n-C12:1) (EC 2.3.1.179, 2.3.1.41), encoded by QQR15662_1.
- H+ + NADPH + 3-oxo-cis-dodec-5-enoyl-[acyl-carrier protein] <-> NADP + (R)-3-hydroxy-cis-dodec-5-enoyl-[acyl-carrier protein] in the cytosol. 3-oxoacyl-[acyl-carrier-protein] reductase (n-C12:1) (EC 1.1.1.100), encoded by QQR18857_1.
- (R)-3-hydroxy-cis-dodec-5-enoyl-[acyl-carrier protein] -> H2O + trans-3-cis-5-dodecenoyl-[acyl-carrier protein] in the cytosol. 3-hydroxyacyl-[acyl-carrier-protein] dehydratase (n-C12:1) (EC 4.2.1.59, 4.2.1.58, 4.2.1.60, 4.2.1.61), encoded by QQR18571_1.
- H+ + NADH + trans-3-cis-5-dodecenoyl-[acyl-carrier protein] <-> NAD + cis-dodec-5-enoyl-[acyl-carrier protein] in the cytosol. enoyl-[acyl-carrier-protein] reductase (NADH) (n-C12:1) (EC 1.3.1.9), no gene assigned.
- H+ + Malonyl-acyl-carrierprotein- + cis-dodec-5-enoyl-[acyl-carrier protein] -> CO2 + ACP + 3-oxo-cis-myristol-7-eoyl-[acyl-carrier protein] in the cytosol. 3-oxoacyl-[acyl-carrier-protein] synthase (n-C14:1) (EC 2.3.1.179, 2.3.1.41), encoded by QQR15662_1.
- H+ + NADPH + 3-oxo-cis-myristol-7-eoyl-[acyl-carrier protein] <-> NADP + (R)-3-hydroxy-cis-myristol-7-eoyl-[acyl-carrier protein] in the cytosol. 3-oxoacyl-[acyl-carrier-protein] reductase (n-C14:1) (EC 1.1.1.100), encoded by QQR18857_1.
- (R)-3-hydroxy-cis-myristol-7-eoyl-[acyl-carrier protein] -> H2O + trans-3-cis-7-myristoleoyl-[acyl-carrier protein] in the cytosol. 3-hydroxyacyl-[acyl-carrier-protein] dehydratase (n-C14:1) (EC 4.2.1.59, 4.2.1.58, 4.2.1.60, 4.2.1.61), encoded by QQR18571_1.
- H+ + NADH + trans-3-cis-7-myristoleoyl-[acyl-carrier protein] <-> NAD + Tetradecenoyl-ACP in the cytosol. enoyl-[acyl-carrier-protein] reductase (NADH) (n-C14:1) (EC 1.3.1.9), no gene assigned.
- H+ + Malonyl-acyl-carrierprotein- + Tetradecenoyl-ACP -> CO2 + ACP + 3-oxo-cis-palm-9-eoyl-[acyl-carrier protein] in the cytosol. 3-oxoacyl-[acyl-carrier-protein] synthase (n-C16:1) (EC 2.3.1.179, 2.3.1.41), encoded by QQR15662_1.
- H+ + NADPH + 3-oxo-cis-palm-9-eoyl-[acyl-carrier protein] <-> NADP + (R)-3-hydroxy-cis-palm-9-eoyl-[acyl-carrier protein] in the cytosol. 3-oxoacyl-[acyl-carrier-protein] reductase (n-C16:1) (EC 1.1.1.100), encoded by QQR18857_1.
- (R)-3-hydroxy-cis-palm-9-eoyl-[acyl-carrier protein] -> H2O + trans-3-cis-9-palmitoleoyl-[acyl-carrier protein] in the cytosol. 3-hydroxyacyl-[acyl-carrier-protein] dehydratase (n-C16:1) (EC 4.2.1.59, 4.2.1.58, 4.2.1.60, 4.2.1.61), encoded by QQR18571_1.
- H+ + NADH + trans-3-cis-9-palmitoleoyl-[acyl-carrier protein] <-> NAD + Hexadecenoyl-ACP in the cytosol. enoyl-[acyl-carrier-protein] reductase (NADH) (n-C16:1) (EC 1.3.1.9), no gene assigned.
- H+ + Malonyl-acyl-carrierprotein- + Hexadecenoyl-ACP -> CO2 + ACP + 3-oxo-cis-vacc-11-enoyl-[acyl-carrier protein] in the cytosol. 3-oxoacyl-[acyl-carrier-protein] synthase (n-C18:1) (EC 2.3.1.179, 2.3.1.41), encoded by QQR15662_1.
- H+ + NADPH + 3-oxo-cis-vacc-11-enoyl-[acyl-carrier protein] <-> NADP + (R)-3-hydroxy-cis-vacc-11-enoyl-[acyl-carrier protein] in the cytosol. 3-oxoacyl-[acyl-carrier-protein] reductase (n-C18:1) (EC 1.1.1.100), encoded by QQR18857_1.
- (R)-3-hydroxy-cis-vacc-11-enoyl-[acyl-carrier protein] -> H2O + trans-3-cis-11-vacceoyl-[acyl-carrier protein] in the cytosol. 3-hydroxyacyl-[acyl-carrier-protein] dehydratase (n-C18:1) (EC 4.2.1.59, 4.2.1.58, 4.2.1.60, 4.2.1.61), encoded by QQR18571_1.
- H+ + NADH + trans-3-cis-11-vacceoyl-[acyl-carrier protein] <-> NAD + Octadecenoyl-ACP in the cytosol. enoyl-[acyl-carrier-protein] reductase (NADH) (n-C18:1) (EC 1.3.1.9), no gene assigned.
- 12 H+ + 8 NADPH + 4 Malonyl-acyl-carrierprotein- + Iso-C6:0 ACP -> 4 CO2 + 4 H2O + 8 NADP + 4 ACP + Iso-C14:0 ACP in the cytosol. b-ketoacyl synthetase (Iso-C14:0) (EC 2.3.1.179, 2.3.1.41), encoded by QQR15662_1.
- 12 H+ + 8 NADPH + 4 Malonyl-acyl-carrierprotein- + Iso-C7:0 ACP -> 4 CO2 + 4 H2O + 8 NADP + 4 ACP + iso-C15:0 ACP in the cytosol. b-ketoacyl synthetase (Iso-C15:0) (EC 2.3.1.179, 2.3.1.41), encoded by QQR15662_1.
- 15 H+ + 10 NADPH + 5 Malonyl-acyl-carrierprotein- + Fatty Acid (n-C5:0 ACP) -> 5 CO2 + 5 H2O + 10 NADP + 5 ACP + pentadecanoyl-ACP (n-C15:0ACP) in the cytosol. b-ketoacyl synthetase (C15:0) (EC 2.3.1.179, 2.3.1.41), encoded by QQR15662_1.
- 15 H+ + 10 NADPH + 5 Malonyl-acyl-carrierprotein- + Iso-C6:0 ACP -> 5 CO2 + 5 H2O + 10 NADP + 5 ACP + Iso-C16:0 ACP in the cytosol. b-ketoacyl synthetase (Iso-C16:0) (EC 2.3.1.179, 2.3.1.41), encoded by QQR15662_1.
- 18 H+ + 12 NADPH + 6 Malonyl-acyl-carrierprotein- + Fatty Acid (n-C5:0 ACP) -> 6 CO2 + 6 H2O + 12 NADP + 6 ACP + heptadecanoyl-ACP (n-C17:0ACP) in the cytosol. b-ketoacyl synthetase (C17:0) (EC 2.3.1.179, 2.3.1.41), encoded by QQR15662_1.
- H+ + Malonyl-acyl-carrierprotein- -> CO2 + Acetyl-ACP in the cytosol. MALONYL-ACPDECARBOX-RXN (EC 2.3.1.179, 2.3.1.41), encoded by QQR15662_1.
- H+ + Malonyl-acyl-carrierprotein- + Acetyl-ACP -> CO2 + Acetoacetyl-ACP + ACP in the cytosol. Acyl-[acyl-carrier-protein]:malonyl-[acyl-carrier-protein] C-acyltransferase (decarboxylating) (EC 2.3.1.179, 2.3.1.41), encoded by QQR15662_1 or QQR16101_1 or QQR18813_1.